model (LewisLabUCSD/iCHO3K): TRANSPORT, ENDOPLASMIC RETICULAR
Organism: an organism or community that the file does not name
99 reactions and 8 genes.

1. glucose 6-phosphate endoplasmic reticular transport via diffusion
   D-Glucose 6-phosphate [cytosol] <-> D-Glucose 6-phosphate [endoplasmic reticulum]

2. glucose 6-phosphate, inorganic phosphate antiport, endoplasmic reticular transport
   phosphate [endoplasmic reticulum] + D-Glucose 6-phosphate [cytosol] <-> phosphate [cytosol] + D-Glucose 6-phosphate [endoplasmic reticulum]
   Genes: (100765147) or (100758396) or (100755431)

3. H2O endoplasmic reticulum transport
   H2O [cytosol] <-> H2O [endoplasmic reticulum]
   Genes: (100773918) or (100768567)

4. ceramide transport protein
   N-acylsphingosine [cytosol] <-> N-acylsphingosine [endoplasmic reticulum]
   Genes: 100689038

5. ceramide transport protein
   D-glucosyl-N-acylsphingosine [cytosol] <-> D-glucosyl-N-acylsphingosine [endoplasmic reticulum]
   Genes: 100689038

6. acetyl-coa transport
   Acetyl-CoA [cytosol] <-> Acetyl-CoA [endoplasmic reticulum]
   Genes: 100756415

7. 11-deoxycortisol intracellular transport
   11-deoxycortisol [cytosol] <-> 11-deoxycortisol [endoplasmic reticulum]

8. 11-deoxycorticosterone intracellular transport
   11-deoxycorticosterone [cytosol] <-> 11-deoxycorticosterone [endoplasmic reticulum]

9. cholesterol precursor intracellular transport
   cholesta-5,7-dien-3beta-ol [endoplasmic reticulum] <-> cholesta-5,7-dien-3beta-ol [cytosol]

10. S-Adenosyl-L-homocysteine intracellular diffusion
   S-Adenosyl-L-homocysteine [cytosol] <-> S-Adenosyl-L-homocysteine [endoplasmic reticulum]

11. S-Adenosyl-L-methionine intracellular diffusion
   S-Adenosyl-L-methionine [cytosol] <-> S-Adenosyl-L-methionine [endoplasmic reticulum]

12. intracellular transport
   arachidonate [cytosol] <-> arachidonate [endoplasmic reticulum]

13. Utilized transport
   arachidonate [cytosol] + L-Carnitine [endoplasmic reticulum] <-> L-Carnitine [cytosol] + arachidonate [endoplasmic reticulum]

14. Facilitated diffusion
   L-Carnitine [cytosol] + Hexadecenoyl carnitine [endoplasmic reticulum] <-> L-Carnitine [endoplasmic reticulum] + Hexadecenoyl carnitine [cytosol]

15. Facilitated diffusion
   L-Carnitine [cytosol] + Linoleyl carnitine; (9Z,12Z)-9,12-Octadecadienoyl carnitin [endoplasmic reticulum] <-> L-Carnitine [endoplasmic reticulum] + Linoleyl carnitine; (9Z,12Z)-9,12-Octadecadienoyl carnitin [cytosol]

16. Active transport
   L-Carnitine [cytosol] <-> L-Carnitine [endoplasmic reticulum]

17. Mitochondrial Carrier (MC) TCDB:2.A.29.8.3
   L-Carnitine [cytosol] + O-acetylcarnitine [endoplasmic reticulum] <-> O-acetylcarnitine [cytosol] + L-Carnitine [endoplasmic reticulum]

18. Facilitated diffusion
   L-Carnitine [cytosol] + L-palmitoylcarnitine [endoplasmic reticulum] <-> L-Carnitine [endoplasmic reticulum] + L-palmitoylcarnitine [cytosol]

19. Facilitated diffusion
   L-Carnitine [cytosol] + Malonyl-Carnitin [endoplasmic reticulum] <-> L-Carnitine [endoplasmic reticulum] + Malonyl-Carnitin [cytosol]

20. Utilized transport
   Hexadecanoate (n-C16:0) [cytosol] + L-Carnitine [endoplasmic reticulum] <-> L-Carnitine [cytosol] + Hexadecanoate (n-C16:0) [endoplasmic reticulum]

21. Utilized transport
   L-Carnitine [cytosol] + all-cis-icosa-8,11,14-trienoate [endoplasmic reticulum] -> L-Carnitine [endoplasmic reticulum] + all-cis-icosa-8,11,14-trienoate [cytosol]

22. Utilized transport
   octadecenoate (n-C18:1); cis-9-Octadecenoate [cytosol] + L-Carnitine [endoplasmic reticulum] <-> L-Carnitine [cytosol] + octadecenoate (n-C18:1); cis-9-Octadecenoate [endoplasmic reticulum]

23. Utilized transport
   L-Carnitine [endoplasmic reticulum] + stearidonic acid C18:4, n-3 [cytosol] <-> L-Carnitine [cytosol] + stearidonic acid C18:4, n-3 [endoplasmic reticulum]

24. Utilized transport
   L-Carnitine [endoplasmic reticulum] + linoleate [cytosol] <-> L-Carnitine [cytosol] + linoleate [endoplasmic reticulum]

25. Utilized transport
   L-Carnitine [cytosol] + gamma-linolenate [endoplasmic reticulum] -> L-Carnitine [endoplasmic reticulum] + gamma-linolenate [cytosol]

26. Utilized transport
   Hexadecenoate (n-C16:1) [cytosol] + L-Carnitine [endoplasmic reticulum] <-> L-Carnitine [cytosol] + Hexadecenoate (n-C16:1) [endoplasmic reticulum]

27. Utilized transport
   L-Carnitine [cytosol] + alpha-linolenate [endoplasmic reticulum] -> L-Carnitine [endoplasmic reticulum] + alpha-linolenate [cytosol]

28. palmitate ER export
   Hexadecanoate (n-C16:0) [endoplasmic reticulum] <-> Hexadecanoate (n-C16:0) [cytosol]

29. Asn-X-Ser/Thr transport (from ER to lysosome)
   protein-linked asparagine residue (N-glycosylation site) [endoplasmic reticulum] <-> protein-linked asparagine residue (N-glycosylation site) [lysosome]

30. AMP/ATP transporter, endoplasmic reticulum
   ATP(4-) [cytosol] + AMP(2-) [endoplasmic reticulum] <-> AMP(2-) [cytosol] + ATP(4-) [endoplasmic reticulum]

31. ADP/ATP transporter, endoplasmic reticulum, EC 2.7.4.6
   ATP(4-) [cytosol] + ADP(3-) [endoplasmic reticulum] <-> ADP(3-) [cytosol] + ATP(4-) [endoplasmic reticulum]

32. Active transport
   H2O [endoplasmic reticulum] + ATP(4-) [endoplasmic reticulum] + 7alpha-hydroxycholest-4-en-3-one [endoplasmic reticulum] -> H+ [endoplasmic reticulum] + ADP(3-) [endoplasmic reticulum] + phosphate [endoplasmic reticulum] + 7alpha-hydroxycholest-4-en-3-one [cytosol]

33. lipid, flip-flop intracellular transport
   7alpha-hydroxycholest-4-en-3-one [cytosol] <-> 7alpha-hydroxycholest-4-en-3-one [endoplasmic reticulum]

34. glucuronidated compound transport
   bis(beta-glucosyluronate)bilirubin [cytosol] <-> bis(beta-glucosyluronate)bilirubin [endoplasmic reticulum]

35. lipid, flip-flop intracellular transport
   bilirubin(2-) [cytosol] <-> bilirubin(2-) [endoplasmic reticulum]

36. Resistance-Nodulation-Cell Division (RND) TCDB:2.A.65.1.1
   Sodium (1+) [cytosol] + bilirubin(2-) [cytosol] <-> bilirubin(2-) [endoplasmic reticulum] + Sodium (1+) [endoplasmic reticulum]

37. Utilized transport
   phosphate [cytosol] + Sodium (1+) [cytosol] <-> phosphate [endoplasmic reticulum] + Sodium (1+) [endoplasmic reticulum]

38. choline intracellular transport
   Choline [endoplasmic reticulum] <-> Choline [cytosol]

39. transport of cholesterol into the cytosol
   cholesterol [endoplasmic reticulum] <-> cholesterol [cytosol]

40. CO2 endoplasmic reticular transport via diffusion
   CO2 [cytosol] <-> CO2 [endoplasmic reticulum]

41. COA transporter, endoplasmic reticulum
   CoA [cytosol] <-> CoA [endoplasmic reticulum]

42. diacylglycerol ER export
   diglyceride [endoplasmic reticulum] -> diglyceride [cytosol]

43. estradiol intracellular transport
   Estradiol c [endoplasmic reticulum] <-> Estradiol c [cytosol]

44. estrone intracellular transport
   Estrone cytosol [endoplasmic reticulum] <-> Estrone cytosol [cytosol]

45. FADH2 transporter, endoplasmic reticulum
   FADH2 [cytosol] -> FADH2 [endoplasmic reticulum]

46. FAD transporter, endoplasmic reticulum
   FAD [endoplasmic reticulum] -> FAD [cytosol]

47. FOR transporter, endoplasmic reticulum
   Formate [cytosol] <-> Formate [endoplasmic reticulum]

48. transport of Farnesyl diphosphate into the endoplasmic reticulum
   Farnesyl diphosphate [cytosol] <-> Farnesyl diphosphate [endoplasmic reticulum]

49. glucosaminyl-acylphosphatidylinositol ER flippase
   glucosaminyl-acylphosphatidylinositol [cytosol] -> glucosaminyl-acylphosphatidylinositol [endoplasmic reticulum]

50. D-glucurono-6,3-lactone transport, endoplasmic reticulum
   D-glucurono-6,3-lactone [cytosol] <-> D-glucurono-6,3-lactone [endoplasmic reticulum]

51. glucose transport, endoplasmic reticulum
   D-glucose [cytosol] <-> D-glucose [endoplasmic reticulum]

52. glucuronate endoplasmic reticular transport
   D-glucuronate [cytosol] -> D-glucuronate [endoplasmic reticulum]

53. glutathione transport via diffusion
   Reduced glutathione [cytosol] <-> Reduced glutathione [endoplasmic reticulum]

54. gulonolactone endoplasmic reticular transport
   L-gulono-1,4-lactone [cytosol] -> L-gulono-1,4-lactone [endoplasmic reticulum]

55. L-gulonate endoplasmic reticular export
   L-gulonate [endoplasmic reticulum] -> L-gulonate [cytosol]

56. H transporter, endoplasmic reticulum
   H+ [cytosol] <-> H+ [endoplasmic reticulum]

57. mannose efflux from endoplasmic reticulum
   D-Mannose [endoplasmic reticulum] -> D-Mannose [cytosol]

58. NADH transporter, endoplasmic reticulum
   NADH(2-) [cytosol] -> NADH(2-) [endoplasmic reticulum]

59. NADPH transporter, endoplasmic reticulum
   NADPH(-4) [cytosol] -> NADPH(-4) [endoplasmic reticulum]

60. NADP transporter, endoplasmic reticulum
   NADP(-3) [endoplasmic reticulum] -> NADP(-3) [cytosol]

61. NAD transporter, endoplasmic reticulum
   NAD(1-) [endoplasmic reticulum] -> NAD(1-) [cytosol]

62. O2 transport, endoplasmic reticulum
   O2 [cytosol] <-> O2 [endoplasmic reticulum]

63. phosphatidate scramblase
   phosphatidate(2-) [cytosol] <-> phosphatidate(2-) [endoplasmic reticulum]

64. phosphatidylcholine scramblase
   Phosphatidylcholine [cytosol] <-> Phosphatidylcholine [endoplasmic reticulum]

65. phosphatidylethanolamine scramblase
   phosphatidylethanolamine [cytosol] <-> phosphatidylethanolamine [endoplasmic reticulum]

66. phosphate transport, endoplasmic reticulum
   phosphate [endoplasmic reticulum] <-> phosphate [cytosol]

67. Diphosphate transporter, endoplasmic reticulum
   Diphosphate(3-) [cytosol] <-> Diphosphate(3-) [endoplasmic reticulum]

68. Utilized transport
   Diphosphate(3-) [cytosol] + phosphate [endoplasmic reticulum] <-> phosphate [cytosol] + Diphosphate(3-) [endoplasmic reticulum]

69. pregnenolone intracellular transport
   pregnenolone [cytosol] <-> pregnenolone [endoplasmic reticulum]

70. Free diffusion
   alpha-D-Ribose 5-phosphate [cytosol] <-> alpha-D-Ribose 5-phosphate [endoplasmic reticulum]

71. Free diffusion
   D-ribulose 5-phosphate(2-) [cytosol] <-> D-ribulose 5-phosphate(2-) [endoplasmic reticulum]

72. Postulated transport reaction
   UDPglucose [cytosol] <-> UDPglucose [endoplasmic reticulum]

73. UDP-Glc endoplasmic reticulum transport via CMP antiport
   UDPglucose [cytosol] + UMP(2-) [endoplasmic reticulum] <-> UMP(2-) [cytosol] + UDPglucose [endoplasmic reticulum]

74. UDPGlcA endoplasmic reticulum transport via UMP antiport
   UMP(2-) [cytosol] + UDP-alpha-D-glucuronate(3-) [endoplasmic reticulum] <-> UDP-alpha-D-glucuronate(3-) [cytosol] + UMP(2-) [endoplasmic reticulum]
   Genes: 100751278

75. Utilized transport
   UDP-alpha-D-glucuronate(3-) [cytosol] <-> UDP-alpha-D-glucuronate(3-) [endoplasmic reticulum]

76. Drug/Metabolite Transporter (DMT) TCDB:2.A.7.12.7
   UDP-N-acetyl-alpha-D-glucosamine(2-) [cytosol] + UMP(2-) [endoplasmic reticulum] -> UMP(2-) [cytosol] + UDP-N-acetyl-alpha-D-glucosamine(2-) [endoplasmic reticulum]

77. UMP transport (ER)
   UMP(2-) [cytosol] <-> UMP(2-) [endoplasmic reticulum]

78. Transport reaction
   arachidonate [lysosome] -> arachidonate [endoplasmic reticulum]

79. Postulated transport reaction
   N-acetyl-D-mannosamine [endoplasmic reticulum] -> N-acetyl-D-mannosamine [extracellular space]

80. Active transport
   Cholate [cytosol] <-> Cholate [endoplasmic reticulum]

81. solute carrier family 27 (fatty acid transporter), member 5 TCDB:4.C.1.1.5 TCDB:4.C.1.1.8
   stearidonic acid C18:4, n-3 [lysosome] -> stearidonic acid C18:4, n-3 [endoplasmic reticulum]

82. Postulated transport reaction
   choloyl-CoA(4-) [endoplasmic reticulum] <-> choloyl-CoA(4-) [cytosol]

83. Facilitated diffusion
   chenodeoxycholate [cytosol] <-> chenodeoxycholate [endoplasmic reticulum]

84. Postulated transport reaction
   N-[(R)-pantothenoyl]-L-cysteinate [cytosol] <-> N-[(R)-pantothenoyl]-L-cysteinate [mitochondrion]

85. Transport reaction
   3alpha,7alpha-Dihydroxy-5beta-cholestanate [cytosol] -> 3alpha,7alpha-Dihydroxy-5beta-cholestanate [endoplasmic reticulum]

86. Transport reaction
   chenodeoxycholoyl-CoA(4-) [endoplasmic reticulum] <-> chenodeoxycholoyl-CoA(4-) [cytosol]

87. Vesicular transport
   Hexadecenoate (n-C16:1) [lysosome] -> Hexadecenoate (n-C16:1) [endoplasmic reticulum]

88. Transport reaction
   linoleic coenzyme A; 9-cis,12-cis-Linoleic CoA [cytosol] <-> linoleic coenzyme A; 9-cis,12-cis-Linoleic CoA [endoplasmic reticulum]

89. ATP-binding Cassette (ABC) TCDB:3.A.1.208.8
   H2O [cytosol] + ATP(4-) [cytosol] + 2-[(4R)-4-[(1S,2S,5R,7R,10R,11S,14R,15R)-2,15-dimethyl-5-(sulfonatooxy)tetracyclo[8.7.0.0^{2,7}.0^{11,15}]heptadecan-14-yl]pentanamido]ethane-1-sulfonate [cytosol] -> H+ [cytosol] + ADP(3-) [cytosol] + phosphate [cytosol] + 2-[(4R)-4-[(1S,2S,5R,7R,10R,11S,14R,15R)-2,15-dimethyl-5-(sulfonatooxy)tetracyclo[8.7.0.0^{2,7}.0^{11,15}]heptadecan-14-yl]pentanamido]ethane-1-sulfonate [extracellular space]

90. Utilized transport
   Gamma-linolenoyl-CoA(4-); (6Z,9Z,12Z)-Octadecatrienoyl CoA [cytosol] <-> Gamma-linolenoyl-CoA(4-); (6Z,9Z,12Z)-Octadecatrienoyl CoA [endoplasmic reticulum]

91. sph1p intracellular transport
   (2S,3R)-2-azaniumyl-3-hydroxyoctadecyl phosphate [cytosol] <-> (2S,3R)-2-azaniumyl-3-hydroxyoctadecyl phosphate [endoplasmic reticulum]

92. sphinganine intracellular transport
   sphinganine(1+) [endoplasmic reticulum] <-> sphinganine(1+) [cytosol]

93. sphingosine intracellular transport
   sphingosine(1+) [cytosol] <-> sphingosine(1+) [endoplasmic reticulum]

94. sphingosine-1-phosphate transport
   sphingosine 1-phosphate(1-) [cytosol] <-> sphingosine 1-phosphate(1-) [endoplasmic reticulum]

95. lipid, flip-flop intracellular transport
   7alpha,12alpha-Dihydroxycholest-4-en-3-one [cytosol] <-> 7alpha,12alpha-Dihydroxycholest-4-en-3-one [endoplasmic reticulum]

96. 24 trihydroxy cholesterol transport
   (24S)-7alpha,24-dihydroxycholesterol [endoplasmic reticulum] <-> (24S)-7alpha,24-dihydroxycholesterol [cytosol]

97. 25 trihydroxy cholesterol transport
   7alpha,25-dihydroxycholesterol [endoplasmic reticulum] <-> 7alpha,25-dihydroxycholesterol [cytosol]

98. 27 trihydroxy cholesterol transport
   7alpha,26-dihydroxycholesterol [endoplasmic reticulum] <-> 7alpha,26-dihydroxycholesterol [cytosol]

99. Hydrogen peroxide transport, endoplasmic reticulum
   Hydrogen peroxide [cytosol] <-> Hydrogen peroxide [endoplasmic reticulum]